L-alanine degradation I in an organism or community that the file does not name
Subsystem of GCA_000297775.1 (dienerlab/2026_strain_course), a genome-scale metabolic model of an organism or community that the file does not name. It holds 6 reactions and 2 genes.

reaction | equation | compartment | EC | gene rule | PMID
rxn00283_c0: alanine racemase | L-Alanine ⇌ D-Alanine | cytosol | 5.1.1.10, 5.1.1.1 | JH815516_1_93 or JH815517_1_112 | -
rxn00417_c0: glutamine racemase | L-Glutamine ⇌ D-Glutamine | cytosol | 5.1.1.10, 5.1.1.1 | JH815516_1_93 or JH815517_1_112 | -
rxn00425_c0: serine racemase | L-Serine ⇌ D-Serine | cytosol | 5.1.1.10, 5.1.1.1 | JH815516_1_93 or JH815517_1_112 | -
rxn00472_c0: ornithine racemase | Ornithine ⇌ D-Ornithine | cytosol | 5.1.1.10, 5.1.1.1 | JH815516_1_93 or JH815517_1_112 | -
rxn00652_c0: 2-Amino-3-mercaptopropionic acid racemase | L-Cysteine ⇌ D-Cysteine | cytosol | 5.1.1.10, 5.1.1.1 | JH815516_1_93 or JH815517_1_112 | -
rxn05955_c0: amino-acid racemase | L-Amino acid ⇌ D-Amino acid | cytosol | 5.1.1.10, 5.1.1.1 | JH815516_1_93 or JH815517_1_112 | -

Genes: JH815516_1_93, JH815517_1_112